A KEGG organism pathway
Organism: Pteropus vampyrus (Indian flying fox) (Eukaryotes > Animals > Mammals > Chiroptera)
Derived from the reference map by orthology, which does not show that the pathway is active here.

Genes:
- 120607096: 18S ribosomal RNA [K01979]
- 120581670: large subunit 5S ribosomal RNA [K01981]
- 120583084: large subunit 5.8S ribosomal RNA [K01986]
- MRPL1 (120588249): large subunit ribosomal protein L1 [K02863]
- MRPL10 (120611236): large subunit ribosomal protein L10 [K02864]
- 120590771: large subunit ribosomal protein L10Ae [K02865]
- RPL10A (120597689): large subunit ribosomal protein L10Ae [K02865]
- RPL10L (120597786): large subunit ribosomal protein L10e [K02866]
- RPL10 (120605904): large subunit ribosomal protein L10e [K02866]
- 120618452: large subunit ribosomal protein L10e [K02866]
- MRPL11 (120584802): large subunit ribosomal protein L11 [K02867]
- RPL11 (120595962): large subunit ribosomal protein L11e [K02868]
- 120594264: large subunit ribosomal protein L12e [K02870]
- RPL12 (120601627): large subunit ribosomal protein L12e [K02870]
- MRPL13 (120595551): large subunit ribosomal protein L13 [K02871]
- RPL13A (120615551): large subunit ribosomal protein L13Ae [K02872]
- RPL13 (120622872): large subunit ribosomal protein L13e [K02873]
- MRPL14 (120596267): large subunit ribosomal protein L14 [K02874]
- RPL14 (120582194): large subunit ribosomal protein L14e [K02875]
- MRPL15 (120607244): large subunit ribosomal protein L15 [K02876]
- MRPL16 (120600698): large subunit ribosomal protein L16 [K02878]
- MRPL17 (120590223): large subunit ribosomal protein L17 [K02879]
- MRPL18 (120611441): large subunit ribosomal protein L18 [K02881]
- 120603568: large subunit ribosomal protein L18Ae [K02882]
- RPL18A (120606541): large subunit ribosomal protein L18Ae [K02882]
- RPL18 (120606970): large subunit ribosomal protein L18e [K02883]
- MRPL19 (120594405): large subunit ribosomal protein L19 [K02884]
- RPL19 (120611205): large subunit ribosomal protein L19e [K02885]
- MRPL2 (120596149): large subunit ribosomal protein L2 [K02886]
- MRPL20 (120614098): large subunit ribosomal protein L20 [K02887]
- MRPL21 (120584726): large subunit ribosomal protein L21 [K02888]
- 120601236: 60S ribosomal protein L21-like [K02889]
- 120622081: 60S ribosomal protein L21-like [K02889]
- MRPL22 (120581619): large subunit ribosomal protein L22 [K02890]
- RPL22 (120585880): large subunit ribosomal protein L22e [K02891]
- RPL22L1 (120604380): large subunit ribosomal protein L22e [K02891]
- 120591767: LOW QUALITY PROTEIN: 60S ribosomal protein L23a-like [K02893]
- 120601186: large subunit ribosomal protein L23e [K02894]
- RPL23 (120611212): large subunit ribosomal protein L23e [K02894]
- MRPL24 (120606128): large subunit ribosomal protein L24 [K02895]
- RPL24 (120598148): large subunit ribosomal protein L24e [K02896]
- 120603371: large subunit ribosomal protein L24e [K02896]
- RSL24D1 (120604617): large subunit ribosomal protein L24e [K02896]
- RPL26 (120589716): large subunit ribosomal protein L26e [K02898]
- RPL26L1 (120615053): large subunit ribosomal protein L26e [K02898]
- MRPL27 (120588952): large subunit ribosomal protein L27 [K02899]
- RPL27A (120603170): large subunit ribosomal protein L27Ae [K02900]
- 120605554: large subunit ribosomal protein L27Ae [K02900]
- RPL27 (120611061): large subunit ribosomal protein L27e [K02901]
- MRPL28 (120620170): large subunit ribosomal protein L28 [K02902]
- RPL28 (120598312): large subunit ribosomal protein L28e [K02903]
- RPL29 (120582415): large subunit ribosomal protein L29e [K02905]
- MRPL3 (120582076): large subunit ribosomal protein L3 [K02906]
- MRPL30 (120606037): large subunit ribosomal protein L30 [K02907]
- RPL30 (120595402): large subunit ribosomal protein L30e [K02908]
- RPL31 (120606021): large subunit ribosomal protein L31e [K02910]
- MRPL32 (120591739): large subunit ribosomal protein L32 [K02911]
- 120589303: LOW QUALITY PROTEIN: 60S ribosomal protein L32-like [K02912]
- 120616379: 60S ribosomal protein L32-like [K02912]
- MRPL34 (120606523): large subunit ribosomal protein L34 [K02914]
- RPL34 (120591108): large subunit ribosomal protein L34e [K02915]
- MRPL35 (120594393): large subunit ribosomal protein L35 [K02916]
- RPL35 (120601756): large subunit ribosomal protein L35e [K02918]
- MRPL36 (120586302): large subunit ribosomal protein L36 [K02919]
- 120611210: large subunit ribosomal protein L36e [K02920]
- RPL36 (120615426): large subunit ribosomal protein L36e [K02920]
- RPL37A (120587629): large subunit ribosomal protein L37Ae [K02921]
- 120621124: large subunit ribosomal protein L37Ae [K02921]
- RPL37 (120586160): large subunit ribosomal protein L37e [K02922]
- 120583838: large subunit ribosomal protein L38e [K02923]
- RPL38 (120600056): large subunit ribosomal protein L38e [K02923]
- RPL3 (120603003): large subunit ribosomal protein L3e [K02925]
- RPL3L (120620501): large subunit ribosomal protein L3e [K02925]
- MRPL4 (120610881): large subunit ribosomal protein L4 [K02926]
- 120589685: ubiquitin-large subunit ribosomal protein L40e [K02927]
- 120598618: ubiquitin-large subunit ribosomal protein L40e [K02927]
- UBA52 (120606568): ubiquitin-60S ribosomal protein L40 [K02927]
- 120618896: ubiquitin-large subunit ribosomal protein L40e [K02927]
- 120583185: large subunit ribosomal protein L44e [K02929]
- RPL36AL (120597940): large subunit ribosomal protein L44e [K02929]
- 120611577: large subunit ribosomal protein L44e [K02929]
- RPL4 (120604491): large subunit ribosomal protein L4e [K02930]
- RPL5 (120583342): 60S ribosomal protein L5 isoform X1 [K02932]
- RPL6 (120606725): large subunit ribosomal protein L6e [K02934]
- MRPL12 (120600340): large subunit ribosomal protein L7/L12 [K02935]
- RPL7A (120599764): large subunit ribosomal protein L7Ae [K02936]
- RPL7 (120585500): large subunit ribosomal protein L7e [K02937]
- 120592793: large subunit ribosomal protein L7e [K02937]
- RPL8 (120588851): large subunit ribosomal protein L8e [K02938]
- MRPL9 (120585255): large subunit ribosomal protein L9 [K02939]
- RPL9 (120587985): large subunit ribosomal protein L9e [K02940]
- 120589920: large subunit ribosomal protein L9e [K02940]
- RPLP0 (120606780): large subunit ribosomal protein LP0 [K02941]
- 120584283: 60S acidic ribosomal protein P1-like [K02942]
- RPLP2 (120584676): large subunit ribosomal protein LP2 [K02943]
- MRPS10 (120596013): small subunit ribosomal protein S10 [K02946]
- RPS10 (120597610): small subunit ribosomal protein S10e [K02947]
- MRPS11 (120599316): small subunit ribosomal protein S11 [K02948]
- RPS11 (120615550): small subunit ribosomal protein S11e [K02949]
- MRPS12 (120596190): small subunit ribosomal protein S12 [K02950]
- RPS13 (120593616): small subunit ribosomal protein S13e [K02953]
- MRPS14 (120617644): small subunit ribosomal protein S14 [K02954]
- RPS14 (120581557): small subunit ribosomal protein S14e [K02955]
- 120616895: small subunit ribosomal protein S14e [K02955]
- MRPS15 (120593305): small subunit ribosomal protein S15 [K02956]
- RPS15 (120583696): small subunit ribosomal protein S15e [K02958]
- 120620848: small subunit ribosomal protein S15e [K02958]
- MRPS16 (120609531): small subunit ribosomal protein S16 [K02959]
- RPS16 (120596075): small subunit ribosomal protein S16e [K02960]
- MRPS17 (120591457): small subunit ribosomal protein S17 [K02961]
- 120594131: small subunit ribosomal protein S17e [K02962]
- RPS17 (120599238): small subunit ribosomal protein S17e [K02962]
- MRPS18C (120588288): small subunit ribosomal protein S18 [K02963]
- MRPS18A (120596133): small subunit ribosomal protein S18 [K02963]
- 120598151: small subunit ribosomal protein S18 [K02963]
- RPS18 (120597668): small subunit ribosomal protein S18e [K02964]
- RPS19 (120592373): small subunit ribosomal protein S19e [K02966]
- MRPS2 (120610795): small subunit ribosomal protein S2 [K02967]
- MRPS21 (120585199): small subunit ribosomal protein S21 [K02970]
- RPS21 (120603912): small subunit ribosomal protein S21e [K02971]
- RPS23 (120612498): small subunit ribosomal protein S23e [K02973]
- RPS26 (120604896): small subunit ribosomal protein S26e [K02976]
- 120618609: small subunit ribosomal protein S26e [K02976]
- 120588970: ubiquitin-40S ribosomal protein S27a-like [K02977]
- RPS27A (120621637): ubiquitin-40S ribosomal protein S27a [K02977]
- 120581504: small subunit ribosomal protein S27e [K02978]
- RPS27 (120592170): small subunit ribosomal protein S27e [K02978]
- RPS27L (120604551): small subunit ribosomal protein S27e [K02978]
- 120613743: small subunit ribosomal protein S27e [K02978]
- RPS28 (120598773): small subunit ribosomal protein S28e [K02979]
- 120604860: small subunit ribosomal protein S2e [K02981]
- RPS2 (120620244): small subunit ribosomal protein S2e [K02981]
- FAU (120584876): small subunit ribosomal protein S30e [K02983]
- RPS3A (120613298): small subunit ribosomal protein S3Ae [K02984]
- RPS3 (120590362): small subunit ribosomal protein S3e [K02985]
- 120581374: 40S ribosomal protein S4-like [K02987]
- 120589226: 40S ribosomal protein S4, X isoform [K02987]
- MRPS5 (120610273): small subunit ribosomal protein S5 [K02988]
- RPS5 (120607148): small subunit ribosomal protein S5e [K02989]
- 120595025: small subunit ribosomal protein S6e [K02991]
- 120604299: small subunit ribosomal protein S6e [K02991]
- RPS6 (120608272): 40S ribosomal protein S6 [K02991]
- 120615108: small subunit ribosomal protein S6e [K02991]
- MRPS7 (120600267): small subunit ribosomal protein S7 [K02992]
- RPS7 (120596534): 40S ribosomal protein S7 [K02993]
- 120609358: LOW QUALITY PROTEIN: 40S ribosomal protein S7-like [K02993]
- 120620941: 40S ribosomal protein S7-like [K02993]
- RPS8 (120619669): small subunit ribosomal protein S8e [K02995]
- MRPS9 (120584462): small subunit ribosomal protein S9 [K02996]
- RPS9 (120616481): small subunit ribosomal protein S9e [K02997]
- RPSA (120582185): small subunit ribosomal protein SAe [K02998]
- RACK1 (120616595): receptor of activated protein C kinase 1 [K14753]
- MRPL58 (120600220): peptidyl-tRNA hydrolase ICT1 (large subunit ribosomal protein L58) [K15033; EC 3.1.1.29]
- MRPS18B (120593372): small subunit ribosomal protein S18b, mitochondrial [K16174]
- AURKAIP1 (120614096): aurora kinase A-interacting protein isoform X1 [K16830]
- MRPS22 (120582141): small subunit ribosomal protein S22 [K17401]
- MRPS23 (120620793): small subunit ribosomal protein S23 [K17402]
- MRPS24 (120589545): small subunit ribosomal protein S24 [K17403]
- MRPS25 (120582179): small subunit ribosomal protein S25 [K17404]
- MRPS26 (120603465): small subunit ribosomal protein S26 [K17405]
- MRPS27 (120608268): small subunit ribosomal protein S27 [K17406]
- DAP3 (120592130): 28S ribosomal protein S29, mitochondrial isoform X1 [K17408]
- MRPS30 (120614280): small subunit ribosomal protein S30 [K17409]
- MRPS31 (120583888): small subunit ribosomal protein S31 [K17410]
- 120610808: small subunit ribosomal protein S31 [K17410]
- MRPS33 (120601209): small subunit ribosomal protein S33 [K17411]
- MRPS34 (120620234): small subunit ribosomal protein S34 [K17412]
- MRPS35 (120618323): small subunit ribosomal protein S35 [K17413]
- MRPS36 (120608252): small subunit ribosomal protein S36 [K17414]
- MRPL37 (120621594): large subunit ribosomal protein L37 [K17418]
- MRPL38 (120599981): large subunit ribosomal protein L38 [K17419]
- MRPL39 (120598491): large subunit ribosomal protein L39 [K17420]
- MRPL41 (120599835): large subunit ribosomal protein L41 [K17422]
- 120586628: large subunit ribosomal protein L42 [K17423]
- MRPL42 (120607288): large subunit ribosomal protein L42 [K17423]
- MRPL43 (120609189): large subunit ribosomal protein L43 [K17424]
- MRPL44 (120597045): large subunit ribosomal protein L44 [K17425; EC 3.1.26.-]
- MRPL46 (120599315): large subunit ribosomal protein L46 [K17427]
- MRPL47 (120597141): large subunit ribosomal protein L47 [K17428]
- MRPL48 (120590334): large subunit ribosomal protein L48 [K17429]
- MRPL49 (120584875): large subunit ribosomal protein L49 [K17430]
- MRPL50 (120597016): large subunit ribosomal protein L50 [K17431]
- MRPL51 (120611654): large subunit ribosomal protein L51 [K17432]
- MRPL52 (120593932): large subunit ribosomal protein L52 [K17433]
- 120612270: large subunit ribosomal protein L54 [K17435]
- MRPL54 (120615371): large subunit ribosomal protein L54 [K17435]
- MRPL55 (120616647): large subunit ribosomal protein L55 [K17436]
- PTCD3 (120594391): pentatricopeptide repeat domain-containing protein 3, mitochondrial isoform X1 [K17659]

Name of this pathway: Ribosome - Pteropus vampyrus (Indian flying fox)
KEGG pathway pgig03010
Class: Genetic Information Processing > Translation
